One subsystem of iSynCJ816-glu (hongzhonglu/AlphaGEM), a genome-scale metabolic model of an organism or community that the file does not name: 3 reactions and 3 genes.
The model file names no subsystems; reactions are grouped by the subsystem or pathway that their identifiers have in BiGG, VMH, KEGG or MetaCyc, so a group may be only a fragment of its pathway.

1. PUTA3, EC 1.5.1.12, 1.2.1.88
   L-Glutamate 5-semialdehyde + H2O + NAD+ => L-Glutamate + 2 H+ + NADH  (cytosol)
   Genes: pruA
   Rhea 30237, 30236; KEGG R00245; MetaNetX MNXR103352

2. Ornithine transacetylase, EC 2.3.1.35
   N2-Acetyl-L-ornithine + L-Glutamate <=> N-Acetyl-L-glutamate + Ornithine  (cytosol)
   Genes: argJ
   Rhea 15349, 15350; KEGG R02282; MetaNetX MNXR102221

3. LL-diaminopimelate aminotransferase, EC 2.6.1.83
   LL-2,6-Diaminoheptanedioate + 2-Oxoglutarate => L-Glutamate + H2O + H+ + 2,3,4,5-Tetrahydrodipicolinate  (cytosol)
   Genes: SGL_RS15455
   Rhea 23991, 23990; KEGG R07613; MetaNetX MNXR97144

Genes: pruA, argJ, SGL_RS15455

Subsystem: Amino Acid Metabolism